Pathway: Nucleotide metabolism - Kwoniella shandongensis
KEGG pathway ksn01232
Organism: Kwoniella shandongensis (Eukaryotes > Fungi > Basidiomycetes > Tremellomycetes)
The steps and any description are KEGG's general ones. This genome's genes are matched to them by orthology.
Only part of this genome's gene assignments is listed here.
Class: Pathway map

Deoxyribonucleotide biosynthesis, ADP/GDP/CDP/UDP => dATP/dGTP/dCTP/dUTP (module M00053, complete in this genome)
1) ADP => dADP. dADP + Thioredoxin disulfide + H2O <=> Thioredoxin + ADP (R02017, EC 1.17.4.1). Catalysed by ribonucleoside-diphosphate reductase subunit M1: CI109_103558 (43589837); ribonucleoside-diphosphate reductase subunit M2: CI109_106803 (43586241), CI109_104474 (43592116).
2) dADP <=> dATP. ATP + dADP <=> ADP + dATP (R01137, EC 2.7.4.6). Catalysed by nucleoside-diphosphate kinase: CI109_104691 (43590151), CI109_105936 (43591925).
3) New starting compound: GDP => dGDP. dGDP + Thioredoxin disulfide + H2O <=> GDP + Thioredoxin (R02019, EC 1.17.4.1). Catalysed by ribonucleoside-diphosphate reductase subunit M1: CI109_103558; ribonucleoside-diphosphate reductase subunit M2: CI109_106803, CI109_104474.
4) dGDP <=> dGTP. ATP + dGDP <=> ADP + dGTP (R01857, EC 2.7.4.6). Catalysed by nucleoside-diphosphate kinase: CI109_104691, CI109_105936.
5) New starting compound: CDP => dCDP. dCDP + Thioredoxin disulfide + H2O <=> Thioredoxin + CDP (R02024, EC 1.17.4.1). Catalysed by ribonucleoside-diphosphate reductase subunit M1: CI109_103558; ribonucleoside-diphosphate reductase subunit M2: CI109_106803, CI109_104474.
6) dCDP <=> dCTP. ATP + dCDP <=> ADP + dCTP (R02326, EC 2.7.4.6). Catalysed by nucleoside-diphosphate kinase: CI109_104691, CI109_105936.
7) New starting compound: UDP <=> dUDP. dUDP + Thioredoxin disulfide + H2O <=> Thioredoxin + UDP (R02018, EC 1.17.4.1). Catalysed by ribonucleoside-diphosphate reductase subunit M1: CI109_103558; ribonucleoside-diphosphate reductase subunit M2: CI109_106803, CI109_104474.
8) dUDP <=> dUTP. ATP + dUDP <=> ADP + dUTP (R02331, EC 2.7.4.6). Catalysed by nucleoside-diphosphate kinase: CI109_104691, CI109_105936.

Guanine ribonucleotide biosynthesis, IMP => GDP,GTP (module M00050, complete in this genome)
1) IMP => Xanthosine 5'-phosphate. IMP + NAD+ + H2O <=> Xanthosine 5'-phosphate + NADH + H+ (R01130, EC 1.1.1.205). Catalysed by IMP dehydrogenase: CI109_107274 (43587856).
2) Xanthosine 5'-phosphate => GMP. ATP + Xanthosine 5'-phosphate + Ammonia <=> AMP + Diphosphate + GMP (R01230, EC 6.3.5.2). Catalysed by GMP synthase (glutamine-hydrolysing): CI109_106894 (43586151). Alternatively: ATP + Xanthosine 5'-phosphate + L-Glutamine + H2O <=> AMP + Diphosphate + GMP + L-Glutamate (R01231, EC 6.3.5.2). Catalysed by GMP synthase (glutamine-hydrolysing): CI109_106894.
3) GMP <=> GDP. ATP + GMP <=> ADP + GDP (R00332, EC 2.7.4.8). Catalysed by guanylate kinase: CI109_100751 (43592791).
4) GDP <=> GTP. ATP + GDP <=> ADP + GTP (R00330, EC 2.7.4.6). Catalysed by nucleoside-diphosphate kinase: CI109_104691, CI109_105936.

Adenine ribonucleotide biosynthesis, IMP => ADP,ATP (module M00049, complete in this genome)
1) IMP => N6-(1,2-Dicarboxyethyl)-AMP. GTP + IMP + L-Aspartate <=> GDP + Orthophosphate + N6-(1,2-Dicarboxyethyl)-AMP (R01135, EC 6.3.4.4). Catalysed by adenylosuccinate synthase: CI109_102411 (43588568).
2) N6-(1,2-Dicarboxyethyl)-AMP => AMP. N6-(1,2-Dicarboxyethyl)-AMP <=> Fumarate + AMP (R01083, EC 4.3.2.2). Catalysed by adenylosuccinate lyase: CI109_104763 (43592293).
3) AMP <=> ADP. ATP + AMP <=> 2 ADP (R00127, EC 2.7.4.3). Catalysed by adenylate kinase: CI109_101153 (43586922).
4) ADP <=> ATP. ATP + NDP <=> ADP + Nucleoside triphosphate (R00331, EC 2.7.4.6). Catalysed by nucleoside-diphosphate kinase: CI109_104691, CI109_105936.

Pyrimidine ribonucleotide biosynthesis, UMP => UDP/UTP,CDP/CTP (module M00052, partly present)
1) UMP <=> UDP. Reaction R00158.
2) UDP <=> UTP. ATP + UDP <=> ADP + UTP (R00156, EC 2.7.4.6). Catalysed by nucleoside-diphosphate kinase: CI109_104691, CI109_105936.
3) UTP => CTP. ATP + UTP + Ammonia <=> ADP + Orthophosphate + CTP (R00571, EC 6.3.4.2). Catalysed by CTP synthase: CI109_102675 (43590550). Alternatively: ATP + UTP + L-Glutamine + H2O <=> ADP + Orthophosphate + CTP + L-Glutamate (R00573, EC 6.3.4.2). Catalysed by CTP synthase: CI109_102675.
4) CTP <=> CDP. ATP + CDP <=> ADP + CTP (R00570, EC 2.7.4.6). Catalysed by nucleoside-diphosphate kinase: CI109_104691, CI109_105936.

Pyrimidine deoxyribonucleotide biosynthesis, UDP => dTTP (module M00938, partly present)
1) UDP <=> dUDP. Reaction R02018 (CI109_103558, CI109_106803, CI109_104474), as in step 7 of module M00053.
2) dUDP <=> dUTP. Reaction R02331 (CI109_104691, CI109_105936), as in step 8 of module M00053.
3) dUTP => dUMP. Reaction R02100.
4) dUMP => dTMP. Reaction R02101 or R06613.
5) dTMP => dTDP. ATP + dTMP <=> ADP + dTDP (R02094, EC 2.7.4.9). Catalysed by dTMP kinase: CI109_102403 (43588576).
6) dTDP <=> dTTP. ATP + dTDP <=> ADP + dTTP (R02093, EC 2.7.4.6). Catalysed by nucleoside-diphosphate kinase: CI109_104691, CI109_105936.

Guanine ribonucleotide degradation, GMP => Urate (module M00959, partly present)
1) GMP => Guanosine. GMP + H2O <=> Guanosine + Orthophosphate (R01227, EC 3.1.3.5). Catalysed by 5'-nucleotidase: CI109_105465 (43587486).
2) Guanosine <=> Guanine. Reaction R02147.
3) Guanine => Xanthine. Guanine + H2O <=> Xanthine + Ammonia (R01676, EC 3.5.4.3). Catalysed by guanine deaminase: CI109_103221 (43585712).
4) Xanthine => Urate. Reaction R02103 or R02107.

Further reactions
* AMP => IMP. AMP + H2O <=> IMP + Ammonia (R00181, EC 3.5.4.6). Catalysed by AMP deaminase: CI109_102332 (43588646).
* IMP => Inosine. IMP + H2O <=> Inosine + Orthophosphate (R01126, EC 3.1.3.5). Catalysed by 5'-nucleotidase: CI109_105465.
* AMP => Adenosine. AMP + H2O <=> Adenosine + Orthophosphate (R00183, EC 3.1.3.5). Catalysed by 5'-nucleotidase: CI109_105465.
* Adenine <=> AMP. AMP + Diphosphate <=> Adenine + 5-Phospho-alpha-D-ribose 1-diphosphate (R00190, EC 2.4.2.7). Catalysed by adenine phosphoribosyltransferase: CI109_106446 (43587928).
* dGMP => Deoxyguanosine. dGMP + H2O <=> Deoxyguanosine + Orthophosphate (R01968, EC 3.1.3.5, 3.1.3.89). Catalysed by 5'-nucleotidase: CI109_105465; 5'-deoxynucleotidase: CI109_106419 (43587902).
* dGMP <=> dGDP. ATP + dGMP <=> ADP + dGDP (R02090, EC 2.7.4.8). Catalysed by guanylate kinase: CI109_100751.
* Cytosine => Uracil. Cytosine + H2O <=> Uracil + Ammonia (R00974, EC 3.5.4.1). Catalysed by cytosine/creatinine deaminase: CI109_105119 (43587258).
* Uracil => UMP. UMP + Diphosphate <=> Uracil + 5-Phospho-alpha-D-ribose 1-diphosphate (R00966, EC 2.4.2.9). Catalysed by uracil phosphoribosyltransferase: CI109_104668 (43590130), CI109_104676 (43590138).
* UMP => Uridine. UMP + H2O <=> Uridine + Orthophosphate (R00963, EC 3.1.3.5). Catalysed by 5'-nucleotidase: CI109_105465.
* Uridine => UMP. ATP + Uridine <=> ADP + UMP (R00964, EC 2.7.1.48). Catalysed by uridine kinase: CI109_103747 (43585858).
* Uridine => UMP. GTP + Uridine <=> GDP + UMP (R00968, EC 2.7.1.48). Catalysed by uridine kinase: CI109_103747.
* CMP => Cytidine. CMP + H2O <=> Cytidine + Orthophosphate (R00511, EC 3.1.3.5). Catalysed by 5'-nucleotidase: CI109_105465.
* Cytidine => CMP. ATP + Cytidine <=> ADP + CMP (R00513, EC 2.7.1.48). Catalysed by uridine kinase: CI109_103747.
* Cytidine => CMP. GTP + Cytidine <=> GDP + CMP (R00517, EC 2.7.1.48). Catalysed by uridine kinase: CI109_103747.
* dCMP => dUMP. dCMP + H2O <=> dUMP + Ammonia (R01663, EC 3.5.4.12). Catalysed by dCMP deaminase: CI109_100178 (43591069).
* dUMP => dUDP. ATP + dUMP <=> ADP + dUDP (R02098, EC 2.7.4.9). Catalysed by dTMP kinase: CI109_102403.
* dUMP => Deoxyuridine. dUMP + H2O <=> Deoxyuridine + Orthophosphate (R02102, EC 3.1.3.5, 3.1.3.89). Catalysed by 5'-nucleotidase: CI109_105465; 5'-deoxynucleotidase: CI109_106419.
* dCMP => Deoxycytidine. dCMP + H2O <=> Deoxycytidine + Orthophosphate (R01664, EC 3.1.3.5, 3.1.3.89). Catalysed by 5'-nucleotidase: CI109_105465; 5'-deoxynucleotidase: CI109_106419.
* dTMP => Thymidine. dTMP + H2O <=> Thymidine + Orthophosphate (R01569, EC 3.1.3.5, 3.1.3.89). Catalysed by 5'-nucleotidase: CI109_105465; 5'-deoxynucleotidase: CI109_106419.
* Adenosine <=> AMP. ATP + Adenosine <=> ADP + AMP (R00185, EC 2.7.1.20). Catalysed by adenosine kinase: CI109_106405 (43591177).
* Xanthosine 5'-phosphate => Xanthosine. Xanthosine 5'-phosphate + H2O <=> Xanthosine + Orthophosphate (R02719, EC 3.1.3.5). Catalysed by 5'-nucleotidase: CI109_105465.
* XTP => Xanthosine 5'-phosphate. XTP + H2O <=> Xanthosine 5'-phosphate + Diphosphate (R02720, EC 3.6.1.66). Catalysed by XTP/dITP diphosphohydrolase: CI109_101688 (43586489).
* dIDP <=> dITP. ATP + dIDP <=> ADP + dITP (R03530, EC 2.7.4.6). Catalysed by nucleoside-diphosphate kinase: CI109_104691, CI109_105936.
* dITP => 2'-Deoxyinosine 5'-phosphate. dITP + H2O <=> 2'-Deoxyinosine 5'-phosphate + Diphosphate (R03531, EC 3.6.1.66). Catalysed by XTP/dITP diphosphohydrolase: CI109_101688.
* 2'-Deoxyinosine 5'-phosphate => Deoxyinosine. 2'-Deoxyinosine 5'-phosphate + H2O <=> Deoxyinosine + Orthophosphate (R12958, EC 3.1.3.5, 3.1.3.89). Catalysed by 5'-nucleotidase: CI109_105465; 5'-deoxynucleotidase: CI109_106419.
* IDP <=> ITP. ATP + IDP <=> ADP + ITP (R00722, EC 2.7.4.6). Catalysed by nucleoside-diphosphate kinase: CI109_104691, CI109_105936.
* dAMP <=> dADP. ATP + dAMP <=> ADP + dADP (R01547, EC 2.7.4.3). Catalysed by adenylate kinase: CI109_101153.
* dAMP => Deoxyadenosine. dAMP + H2O <=> Deoxyadenosine + Orthophosphate (R02088, EC 3.1.3.5, 3.1.3.89). Catalysed by 5'-nucleotidase: CI109_105465; 5'-deoxynucleotidase: CI109_106419.

Modules complete in this genome
* Adenine ribonucleotide biosynthesis, IMP => ADP,ATP (M00049)
* Guanine ribonucleotide biosynthesis, IMP => GDP,GTP (M00050)
* Deoxyribonucleotide biosynthesis, ADP/GDP/CDP/UDP => dATP/dGTP/dCTP/dUTP (M00053)
